Thiomicrospira_denitrificans_ATCC_33889_SEED_model (yw595/SEED): Methionine Biosynthesis
Organism: Sulfurimonas denitrificans DSM 1251
12 reactions and 11 genes.

- NAD + 5-Methyltetrahydrofolate <-> NADH + H+ + 5-10-Methylenetetrahydrofolate in the cytosol. 5-methyltetrahydrofolate:NAD+ oxidoreductase (EC 1.5.1.20), encoded by peg.1194.
- NADP + 5-Methyltetrahydrofolate <-> NADPH + H+ + 5-10-Methylenetetrahydrofolate in the cytosol. 5-methyltetrahydrofolate:NADP+ oxidoreductase (EC 1.5.1.20), encoded by peg.1194.
- NADP + L-Homoserine <-> NADPH + H+ + L-Aspartate4-semialdehyde in the cytosol. L-Homoserine:NADP+ oxidoreductase (EC 1.1.1.3), encoded by peg.319.
- Acetyl-CoA + L-Serine -> CoA + O-Acetyl-L-serine in the cytosol. serine O-acetyltransferase (EC 2.3.1.30), encoded by peg.2057.
- H2S + O-Acetyl-L-serine -> Acetate + H+ + L-Cysteine in the cytosol. O3-Acetyl-L-serine acetate-lyase (adding hydrogen sulfide) (EC 2.5.1.65), encoded by (peg.1623) or (peg.34).
- H2S2O3 + O-Acetyl-L-serine + trdrd <-> Acetate + Sulfite + L-Cysteine + trdox in the cytosol. cysteine synthase (Thiosulfate) (EC 4.2.99.8), encoded by (peg.1623) or (peg.34).
- ATP + L-Homoserine <-> ADP + O-Phospho-L-homoserine in the cytosol. ATP:L-homoserine O-phosphotransferase (EC 2.7.1.39), encoded by peg.2035.
- S-Ribosylhomocysteine <-> Homocysteine + 4-5-dihydroxy-2-3-pentanedione in the cytosol. S-(5-deoxy-D-ribos-5-yl)-L-homocysteine homocysteine-lyase (EC 4.4.1.21), encoded by peg.400.
- Homocysteine + 5-Methyltetrahydrofolate <-> L-Methionine + Tetrahydrofolate in the cytosol. 5-Methyltetrahydrofolate:L-homocysteine S-methyltransferase (EC 2.1.1.14), encoded by peg.646.
- Homocysteine + 5-Methyltetrahydropteroyltri-L-glutamate <-> L-Methionine + Tetrahydropteroyltri-L-glutamate in the cytosol. 5-Methyltetrahydropteroyltri-L-glutamate:L-homocysteine (EC 2.1.1.14), encoded by peg.1240.
- H2O + ATP + L-Methionine -> Phosphate + PPi + S-Adenosyl-L-methionine in the cytosol. ATP:L-methione S-adenosyltransferase (EC 2.5.1.6), encoded by peg.1405.
- Acetyl-CoA + L-Homoserine -> CoA + O-Acetyl-L-homoserine in the cytosol. Acetyl-CoA:L-homoserine O-acetyltransferase (EC 2.3.1.31), encoded by peg.955.

Genes: peg.1194, peg.646, peg.1240, peg.319, peg.2057, peg.1623, peg.34, peg.2035, peg.400, peg.955, peg.1405